Pathway: Non-homologous end-joining - Bacillus subtilis subsp. subtilis BAB-1
KEGG pathway bsy03450
Organism: Bacillus subtilis subsp. subtilis BAB-1 (Prokaryotes > Bacteria > Bacilli > Bacillus)
Projected from a reference pathway through KEGG orthologs, so not all of it need apply to this organism.
Class: Genetic Information Processing > Replication and repair

Genes
- I653_06875: ATP-dependent DNA ligase subunit [K10979]
- ligD (I653_06870): ATP-dependent DNA ligase [K01971; EC 6.5.1.1]
